One carbon pool by folate in Asticcacaulis excentricus (strain ATCC 15261 / DSM 4724 / VKM B-1370 / CB 48)
Subsystem of Path2Models BMID000000141197, a genome-scale metabolic model of Asticcacaulis excentricus (strain ATCC 15261 / DSM 4724 / VKM B-1370 / CB 48). It holds 26 reactions and 24 genes.
The model assigns no subsystems; reactions are grouped by the KEGG pathway of their KEGG reaction, so a group may be only a fragment of its pathway. Arrows are two-way because the pipeline did not curate directions.

- (6R)-5,10-methylenetetrahydrofolate + dUMP ⇌ dTMP + dihydrofolate(2-) in the intracellular. 5,10-Methylenetetrahydrofolate:dUMP C-methyltransferase (EC 2.1.1.45), encoded by Astex_1732 or MetaCyc_GJ7A_1754_MONOMER. KEGG R02101.
- H(+) + NADH(2-) + dihydrofolate(2-) ⇌ (6S)-5,6,7,8-tetrahydrofolate + NAD(+) in the intracellular. 5,6,7,8-tetrahydrofolate:NAD+ oxidoreductase (EC 1.5.1.3), encoded by Astex_1733. KEGG R00936.
- H(+) + NADH(2-) + folate ⇌ dihydrofolate(2-) + NAD(+) in the intracellular. dihydrofolate:NAD+ oxidoreductase (EC 1.5.1.3), encoded by Astex_1733. KEGG R02235.
- H(+) + dihydrofolate(2-) + NADPH ⇌ NADP(+) + (6S)-5,6,7,8-tetrahydrofolate in the intracellular. 5,6,7,8-tetrahydrofolate:NADP+ oxidoreductase (EC 1.5.1.3), encoded by Astex_1733 or MetaCyc_GJ7A_1755_MONOMER. KEGG R00939.
- H(+) + NADPH + folate ⇌ dihydrofolate(2-) + NADP(+) in the intracellular. dihydrofolate:NADP+ oxidoreductase (EC 1.5.1.3), encoded by Astex_1733. KEGG R02236.
- H(+) + (6R)-5,10-methylenetetrahydrofolate + NADPH ⇌ 5-methyltetrahydrofolate(2-) + NADP(+) in the intracellular. 5-methyltetrahydrofolate:NADP+ oxidoreductase (EC 1.5.1.20, 1.7.99.5), encoded by Astex_1865. KEGG R01224.
- L-methionine zwitterion + (6S)-5,6,7,8-tetrahydrofolate ⇌ homocysteine zwitterion + 5-methyltetrahydrofolate(2-) in the intracellular. 5-Methyltetrahydrofolate:L-homocysteine S-methyltransferase (EC 2.1.1.13, 2.1.1.14), encoded by Astex_1859 or Astex_1863 or Astex_0637 or MetaCyc_GJ7A_644_MONOMER or MetaCyc_GJ7A_1883_MONOMER. KEGG R00946.
- H(+) + NADH(2-) + (6R)-5,10-methylenetetrahydrofolate ⇌ 5-methyltetrahydrofolate(2-) + NAD(+) in the intracellular. 5-methyltetrahydrofolate:NAD+ oxidoreductase (EC 1.5.1.20), encoded by Astex_1865 or MetaCyc_GJ7A_1889_MONOMER. KEGG R07168.
- 2 H(+) + 2 reduced ferredoxin + (6R)-5,10-methylenetetrahydrofolate ⇌ 2 oxidized ferredoxin + 5-methyltetrahydrofolate(2-) in the intracellular. 5-methyltetrahydrofolate:ferredoxin oxidoreductase (EC 1.5.7.1), encoded by Astex_1865. KEGG R01217.
- H(+) + 5-methyltetrahydrofolate(2-) + dimethyl sulfide ⇌ trimethylsulfonium + (6S)-5,6,7,8-tetrahydrofolate in the intracellular. Trimethylsulfonium:tetrahydrofolate N-methyltransferase (EC 2.1.1.19), no gene assigned. KEGG R02573.
- H(+) + N(2)-formyl-N(1)-(5-phospho-D-ribosyl)glycinamide(2-) + (6S)-5,6,7,8-tetrahydrofolate ⇌ 10-formyltetrahydrofolate(2-) + N(1)-(5-phospho-D-ribosyl)glycinamide(1-) in the intracellular. 10-Formyltetrahydrofolate:5'-phosphoribosylglycinamide formyltransferase (EC 2.1.2.2), encoded by Astex_3020 or Astex_0019 or MetaCyc_GJ7A_3073_MONOMER. KEGG R04325.
- 10-formyltetrahydrofolate(2-) + 5-amino-1-(5-phospho-D-ribosyl)imidazole-4-carboxamide(2-) ⇌ 5-formamido-1-(5-phospho-D-ribosyl)imidazole-4-carboxamide(2-) + (6S)-5,6,7,8-tetrahydrofolate in the intracellular. 10-Formyltetrahydrofolate:5'-phosphoribosyl-5-amino-4-imidazolecarboxamide formyltransferase (EC 2.1.2.3), encoded by Astex_0019 or Astex_3020 or MetaCyc_GJ7A_19_MONOMER. KEGG R04560.
- (6R)-5,10-methylenetetrahydrofolate + H2O + glycine ⇌ L-serine + (6S)-5,6,7,8-tetrahydrofolate in the intracellular. 5,10-Methylenetetrahydrofolate:glycine hydroxymethyltransferase (EC 2.1.2.1), encoded by Astex_2943 or Astex_1563 or MetaCyc_GJ7A_2995_MONOMER. KEGG R00945.
- NH4(+) + dihydrolipoylprotein + (6R)-5,10-methylenetetrahydrofolate ⇌ (6S)-5,6,7,8-tetrahydrofolate + S(8)-aminomethyldihydrolipoylprotein in the intracellular. S-aminomethyldihydrolipoylprotein:(6S)-tetrahydrofolate aminomethyltransferase (ammonia-forming) (EC 2.1.2.10), encoded by Astex_1563 or Astex_2943. KEGG R04125.
- H2O + 10-formyltetrahydrofolate(2-) ⇌ H(+) + formate + (6S)-5,6,7,8-tetrahydrofolate in the intracellular. 10-Formyltetrahydrofolate amidohydrolase (EC 3.5.1.10), encoded by Astex_0181 or MetaCyc_GJ7A_181_MONOMER. KEGG R00944.
- ATP + formate + (6S)-5,6,7,8-tetrahydrofolate ⇌ 10-formyltetrahydrofolate(2-) + ADP + phosphate in the intracellular. Formate:tetrahydrofolate ligase (ADP-forming) (EC 3.5.4.9, 6.3.4.3), encoded by Astex_0019 or Astex_3020 or MetaCyc_GJ7A_1539_MONOMER. KEGG R00943.
- H2O + (6R)-5,10-methenyltetrahydrofolate ⇌ H(+) + 10-formyltetrahydrofolate(2-) in the intracellular. 5,10-Methenyltetrahydrofolate 5-hydrolase (decyclizing) (EC 3.5.4.9, 6.3.4.3), encoded by Astex_1520 or MetaCyc_GJ7A_1539_MONOMER. KEGG R01655.
- (6S)-5,6,7,8-tetrahydrofolate + N-formylmethionyl-tRNA(fMet) ⇌ 10-formyltetrahydrofolate(2-) + Met-tRNA(Met) in the intracellular. 10-Formyltetrahydrofolate:L-methionyl-tRNA N-formyltransferase (EC 2.1.2.9), encoded by Astex_0892. KEGG R03940.
- H2O + N(1)-(5-phospho-D-ribosyl)glycinamide(1-) + (6R)-5,10-methenyltetrahydrofolate ⇌ 2 H(+) + N(2)-formyl-N(1)-(5-phospho-D-ribosyl)glycinamide(2-) + (6S)-5,6,7,8-tetrahydrofolate in the intracellular. R04326 (EC 2.1.2.2), encoded by Astex_3020. KEGG R04326.
- 2 H(+) + 2 NADH(2-) + folate ⇌ (6S)-5,6,7,8-tetrahydrofolate + 2 NAD(+) in the intracellular. 5,6,7,8-tetrahydrofolate:NAD+ oxidoreductase (EC 1.5.1.3), encoded by Astex_1733. KEGG R00937.
- (6R)-5,10-methylenetetrahydrofolate + NAD(+) ⇌ NADH(2-) + (6R)-5,10-methenyltetrahydrofolate in the intracellular. 5,10-methylenetetrahydrofolate:NAD+ oxidoreductase (EC 1.5.1.15, 1.5.1.5), encoded by Astex_1520 or MetaCyc_GJ7A_1539_MONOMER. KEGG R01218.
- (6R)-5,10-methylenetetrahydrofolate + NADP(+) ⇌ (6R)-5,10-methenyltetrahydrofolate + NADPH in the intracellular. 5,10-methylenetetrahydrofolate:NADP+ oxidoreductase (EC 1.5.1.5), encoded by Astex_1520 or MetaCyc_GJ7A_1539_MONOMER. KEGG R01220.
- H(+) + ATP + 5-Formyltetrahydrofolate ⇌ H(+) + (6R)-5,10-methenyltetrahydrofolate + ADP + phosphate in the intracellular. 5-Formyltetrahydrofolate cyclo-ligase (ADP-forming) (EC 6.3.3.2), encoded by Astex_1638. KEGG R02301.
- H2O + (6R)-5,10-methenyltetrahydrofolate ⇌ H(+) + 5-Formyltetrahydrofolate in the intracellular. S-Aminomethyldihydrolipoylprotein:(6S)-tetrahydrofolate aminomethyltransferase (ammonia-forming) (EC 2.1.2.10), encoded by Astex_1563. KEGG R02300.
- 2 H(+) + 2 NADPH + folate ⇌ 2 NADP(+) + (6S)-5,6,7,8-tetrahydrofolate in the intracellular. 5,6,7,8-tetrahydrofolate:NADP+ oxidoreductase (EC 1.5.1.3), encoded by Astex_1733. KEGG R00940.
- D-alanine zwitterion + (6R)-5,10-methylenetetrahydrofolate + H2O ⇌ 2-methylserine zwitterion + (6S)-5,6,7,8-tetrahydrofolate in the intracellular. 5,10-Methylenetetrahydrofolate:D-alanine 2-hydroxymethyltransferase (EC 2.1.2.7), encoded by Astex_1563 or Astex_2943. KEGG R01225.

Genes: Astex_3020, Astex_0019, MetaCyc_GJ7A_3073_MONOMER, MetaCyc_GJ7A_19_MONOMER, Astex_1732, MetaCyc_GJ7A_1754_MONOMER, Astex_2943, Astex_1563, MetaCyc_GJ7A_2995_MONOMER, Astex_1859, Astex_1863, Astex_0637, MetaCyc_GJ7A_644_MONOMER, MetaCyc_GJ7A_1883_MONOMER, Astex_0181, MetaCyc_GJ7A_181_MONOMER, Astex_1733, MetaCyc_GJ7A_1755_MONOMER, Astex_1865, MetaCyc_GJ7A_1889_MONOMER, Astex_1520, MetaCyc_GJ7A_1539_MONOMER, Astex_1638, Astex_0892